Desulfovibrio_1 (cgj-tang/MAMBO_MCMC_run): Transport
Organism: Nitratidesulfovibrio vulgaris DP4
106 reactions and 98 genes.
The model file names no subsystems; reactions are grouped by the subsystem or pathway that their identifiers have in BiGG, VMH, KEGG or MetaCyc, so a group may be only a fragment of its pathway.

- H+ [extracellular_0] + Fumarate [extracellular_0] <=> H+ [cytosol_0] + Fumarate [cytosol_0]. Transport of dicarboxylates extracellular (EC 2.A.56.-.-), encoded by (fig|391774.8.peg.3174) or (fig|391774.8.peg.2485).
- H+ [extracellular_0] + Nitrite [extracellular_0] <=> H+ [cytosol_0] + Nitrite [cytosol_0]. nitrite transport in via proton symport reversible, encoded by fig|391774.8.peg.1850.
- Urea [extracellular_0] <=> Urea [cytosol_0]. Urea transport via facilitate diffusion, encoded by fig|391774.8.peg.2105.
- 2 H+ [cytosol_0] + H2 [cytosol_0] + Ubiquinone-8 [cytosol_0] => 2 H+ [extracellular_0] + Ubiquinol-8 [cytosol_0]. hydrogenase (ubiquinone-8: 2 protons) (EC 1.18.99.1), encoded by ((fig|391774.8.peg.906) and (fig|391774.8.peg.905)) or (unknown gene and (fig|391774.8.peg.274) and unknown genes.
- Succinate [extracellular_0] + H+ [extracellular_0] <=> Succinate [cytosol_0] + H+ [cytosol_0]. Transport of succinate extracellular (EC 2.A.56.-.-), encoded by (fig|391774.8.peg.3174) or (fig|391774.8.peg.2485).
- H2O [cytosol_0] + ATP [cytosol_0] + Pb [cytosol_0] => ADP [cytosol_0] + Phosphate [cytosol_0] + H+ [cytosol_0] + Pb [extracellular_0]. Lead (Pb+2) ABC transporter, encoded by (fig|391774.8.peg.219) or (fig|391774.8.peg.1120).
- H2O [cytosol_0] + ATP [cytosol_0] + L-alanylglycine [extracellular_0] => ADP [cytosol_0] + Phosphate [cytosol_0] + H+ [cytosol_0] + L-alanylglycine [cytosol_0]. oligopeptide transporting ATPase (EC 3.6.3.23, 3.A.1.5.-), encoded by (fig|391774.8.peg.266) or (fig|391774.8.peg.1035) or ((fig|391774.8.peg.855) or (fig|391774.8.peg.3013)) or (fig|391774.8.peg.1341).
- H2O [cytosol_0] + ATP [cytosol_0] + ala-L-Thr-L [extracellular_0] => ADP [cytosol_0] + Phosphate [cytosol_0] + H+ [cytosol_0] + ala-L-Thr-L [cytosol_0]. Dipeptide transport via ABC system (ala-thr) (EC 3.A.1.5.-), encoded by (fig|391774.8.peg.266) or (fig|391774.8.peg.1035) or ((fig|391774.8.peg.855) or (fig|391774.8.peg.3013)) or (fig|391774.8.peg.1341).
- PPi [cytosol_0] + H+ [cytosol_0] => PPi [extracellular_0] + H+ [extracellular_0]. phosphate ABC transporter permease protein, encoded by fig|391774.8.peg.1136.
- H2O [cytosol_0] + ATP [cytosol_0] + ala-L-glu-L [extracellular_0] => ADP [cytosol_0] + Phosphate [cytosol_0] + H+ [cytosol_0] + ala-L-glu-L [cytosol_0]. Dipeptide transport via ABC system (ala-glu) (EC 3.A.1.5.-), encoded by (fig|391774.8.peg.266) or (fig|391774.8.peg.1035) or ((fig|391774.8.peg.3013) or (fig|391774.8.peg.855)) or (fig|391774.8.peg.1341).
- Phosphoenolpyruvate [cytosol_0] + Salicin [extracellular_0] <=> Pyruvate [cytosol_0] + Salicin-6P [cytosol_0]. salicin transport via PEP:Pyr PTS, encoded by unknown genes and (fig|391774.8.peg.2375).
- Phosphoenolpyruvate [cytosol_0] + GLUM [extracellular_0] <=> Pyruvate [cytosol_0] + D-Glucosamine phosphate [cytosol_0]. D-glucosamine transport via PEP:Pyr PTS, encoded by unknown gene and (fig|391774.8.peg.2375).
- Phosphoenolpyruvate [cytosol_0] + D-Fructose [extracellular_0] <=> Pyruvate [cytosol_0] + D-fructose-1-phosphate [cytosol_0]. D-fructose transport via PEP:Pyr PTS, encoded by unknown genes and (fig|391774.8.peg.2375) and unknown gene.
- Phosphoenolpyruvate [cytosol_0] + D-Mannitol [extracellular_0] <=> Pyruvate [cytosol_0] + D-mannitol-1-phosphate [cytosol_0]. mannitol transport via PEP:Pyr PTS, encoded by unknown genes and (fig|391774.8.peg.2375).
- Phosphoenolpyruvate [cytosol_0] + Maltose [extracellular_0] <=> Pyruvate [cytosol_0] + maltose-6-phosphate [cytosol_0]. maltose transport via PEP:Pyr PTS, encoded by (fig|391774.8.peg.2375) and unknown genes.
- Phosphoenolpyruvate [cytosol_0] + Sucrose [extracellular_0] <=> Pyruvate [cytosol_0] + 6-Phosphosucrose [cytosol_0]. sucrose transport via PEP:Pyr PTS, encoded by unknown gene and (fig|391774.8.peg.2375) and unknown genes.
- Phosphoenolpyruvate [cytosol_0] + Dulcose [extracellular_0] <=> Pyruvate [cytosol_0] + Galactitol 1-phosphate [cytosol_0]. Galactitol transport via PEP:Pyr PTS, encoded by unknown genes and (fig|391774.8.peg.2375) and unknown gene.
- Phosphoenolpyruvate [cytosol_0] + N-Acetyl-D-glucosamine [extracellular_0] <=> Pyruvate [cytosol_0] + N-Acetyl-D-glucosamine 6-phosphate [cytosol_0]. N-Acetyl-D-glucosamine transport via PEP:Pyr PTS, encoded by unknown genes and (fig|391774.8.peg.2375) and unknown gene.
- Phosphoenolpyruvate [cytosol_0] + Ursin [extracellular_0] <=> Pyruvate [cytosol_0] + Arbutin-6P [cytosol_0]. arbutin transport via PEP:Pyr PTS, encoded by unknown genes and (fig|391774.8.peg.2375) and unknown gene.
- Phosphoenolpyruvate [cytosol_0] + Sorbitol [extracellular_0] <=> Pyruvate [cytosol_0] + Sorbitol 6-phosphate [cytosol_0]. D-sorbitol transport via PEP:Pyr PTS, encoded by unknown genes and (fig|391774.8.peg.2375) and unknown genes.
- Phosphoenolpyruvate [cytosol_0] + D-Mannose [extracellular_0] <=> Pyruvate [cytosol_0] + D-mannose-6-phosphate [cytosol_0]. D-mannose transport via PEP:Pyr PTS, encoded by (fig|391774.8.peg.2373) or (unknown gene and ((fig|391774.8.peg.1705) or (fig|391774.8.peg.1706)) and unknown gene and (fig|391774.8.peg.2375) and (fig|391774.8.peg.1705)).
- D-Glucose [extracellular_0] + Phosphoenolpyruvate [cytosol_0] <=> Pyruvate [cytosol_0] + D-glucose-6-phosphate [cytosol_0]. D glucose transport via PEP Pyr PTS, encoded by unknown genes and (fig|391774.8.peg.2375) and unknown gene.
- Phosphoenolpyruvate [cytosol_0] + TRHL [extracellular_0] <=> Pyruvate [cytosol_0] + Trehalose 6-phosphate [cytosol_0]. trehalose transport via PEP:Pyr PTS, encoded by unknown genes and (fig|391774.8.peg.2375).
- H2O [cytosol_0] + ATP [cytosol_0] + Cd2+ [cytosol_0] => ADP [cytosol_0] + Phosphate [cytosol_0] + H+ [cytosol_0] + Cd2+ [extracellular_0]. Cadmium translocating P type ATPase (EC 3.6.3.3, 3.6.3.46, 3.A.3.-.-), encoded by (fig|391774.8.peg.219) or (fig|391774.8.peg.1120).
- H2O [cytosol_0] + ATP [cytosol_0] + Cbl [extracellular_0] => ADP [cytosol_0] + Phosphate [cytosol_0] + H+ [cytosol_0] + Cbl [cytosol_0]. Cob(1)alamin transport via ABC system (EC 3.6.3.33), encoded by (fig|391774.8.peg.2544) and unknown gene and (fig|391774.8.peg.2542) and (fig|391774.8.peg.2543).
- H2O [cytosol_0] + ATP [cytosol_0] + Glycerol-3-phosphate [extracellular_0] => ADP [cytosol_0] + Phosphate [cytosol_0] + H+ [cytosol_0] + Glycerol-3-phosphate [cytosol_0]. ATP phosphohydrolase glycerol 3 phosphate importing (EC 3.6.3.20, 7.6.2.j), encoded by (fig|391774.8.peg.382) or (fig|391774.8.peg.381) or (fig|391774.8.peg.380).
- H2O [cytosol_0] => H2O [extracellular_0]. H2Ot5, encoded by unknown gene.
- H2O [cytosol_0] + ATP [cytosol_0] + L-Leucine [extracellular_0] => ADP [cytosol_0] + Phosphate [cytosol_0] + H+ [cytosol_0] + L-Leucine [cytosol_0]. nonpolar amino acid transporting ATPase (EC 3.6.3.22), encoded by ((fig|391774.8.peg.2621) or (fig|391774.8.peg.744) or (fig|391774.8.peg.2477)) or ((fig|391774.8.peg.2481) or (fig|391774.8.peg.2625) or (fig|391774.8.peg.2392) or (fig|391774.8.peg.2458) or (fig|391774.8.peg.740)) or ((fig|391774.8.peg.2623) or (fig|391774.8.peg.742) or (fig|391774.8.peg.2479)) or ((fig|391774.8.peg.743) or (fig|391774.8.peg.2622) or (fig|391774.8.peg.2478)) or ((fig|391774.8.peg.2480) or (fig|391774.8.peg.2624) or (fig|391774.8.peg.741)).
- H2O [cytosol_0] + ATP [cytosol_0] + Cys-Gly [extracellular_0] => ADP [cytosol_0] + Phosphate [cytosol_0] + H+ [cytosol_0] + Cys-Gly [cytosol_0]. oligopeptide transporting ATPase (EC 3.6.3.23, 3.A.1.5.-), encoded by (fig|391774.8.peg.266) or (fig|391774.8.peg.1035) or ((fig|391774.8.peg.3013) or (fig|391774.8.peg.855)) or (fig|391774.8.peg.1341).
- NH3 [extracellular_0] <=> NH3 [cytosol_0]. Ammonia transport via diffusion, encoded by fig|391774.8.peg.2044.
- H2O [cytosol_0] + ATP [cytosol_0] + Fe2+ [extracellular_0] => ADP [cytosol_0] + Phosphate [cytosol_0] + H+ [cytosol_0] + Fe2+ [cytosol_0]. iron (II) transport via ABC system, encoded by fig|391774.8.peg.860.
- H2O [cytosol_0] + ATP [cytosol_0] + Gly-Met [extracellular_0] => ADP [cytosol_0] + Phosphate [cytosol_0] + H+ [cytosol_0] + Gly-Met [cytosol_0]. oligopeptide transporting ATPase (EC 3.6.3.23, 3.A.1.5.-), encoded by (fig|391774.8.peg.266) or (fig|391774.8.peg.1035) or ((fig|391774.8.peg.3013) or (fig|391774.8.peg.855)) or (fig|391774.8.peg.1341).
- H2O [cytosol_0] + ATP [cytosol_0] + Phosphate [extracellular_0] <=> ADP [cytosol_0] + 2 Phosphate [cytosol_0] + H+ [cytosol_0]. phosphate transporting ATPase (EC 3.6.3.27, 3.A.1.7.-, 7.3.2.1), encoded by ((fig|391774.8.peg.953) or (fig|391774.8.peg.770)) and ((fig|391774.8.peg.2122) or (fig|391774.8.peg.773)) and ((fig|391774.8.peg.952) or (fig|391774.8.peg.771)) and ((fig|391774.8.peg.951) or (fig|391774.8.peg.772)).
- 0.5 O2 [cytosol_0] + 2.5 H+ [cytosol_0] + Ubiquinol-8 [cytosol_0] => H2O [cytosol_0] + 2.5 H+ [extracellular_0] + Ubiquinone-8 [cytosol_0]. cytochrome oxidase bo3 (ubiquinol-8: 2.5 protons), encoded by (fig|391774.8.peg.274) and (fig|391774.8.peg.275).
- H2O [cytosol_0] + ATP [cytosol_0] + Zn2+ [extracellular_0] => ADP [cytosol_0] + Phosphate [cytosol_0] + Zn2+ [cytosol_0] + H+ [cytosol_0]. zinc transport via ABC system (EC 3.A.1.15.-, 7.2.2.s), encoded by (fig|391774.8.peg.1938) and unknown genes.
- H+ [extracellular_0] + Palmitate [extracellular_0] <=> H+ [cytosol_0] + Palmitate [cytosol_0]. Hexadecanoate transport via proton symport, encoded by (fig|391774.8.peg.447) or (fig|391774.8.peg.2016) or (fig|391774.8.peg.1792).
- H2O [cytosol_0] + ATP [cytosol_0] + ala-L-asp-L [extracellular_0] => ADP [cytosol_0] + Phosphate [cytosol_0] + H+ [cytosol_0] + ala-L-asp-L [cytosol_0]. oligopeptide transporting ATPase (EC 3.6.3.23, 3.A.1.5.-), encoded by (fig|391774.8.peg.266) or (fig|391774.8.peg.1035) or ((fig|391774.8.peg.3013) or (fig|391774.8.peg.855)) or (fig|391774.8.peg.1341).
- NADH [cytosol_0] + 3.8 H+ [cytosol_0] + 2-Demethylmenaquinone 8 [cytosol_0] <=> NAD [cytosol_0] + 2.8 H+ [extracellular_0] + 2-Demethylmenaquinol 8 [cytosol_0]. NADH dehydrogenase (demethylmenaquinone-8 & 2.8 protons) (EC 1.6.5.3), encoded by fig|391774.8.peg.332.
- H2O [cytosol_0] + ATP [cytosol_0] + Gly-Phe [extracellular_0] => ADP [cytosol_0] + Phosphate [cytosol_0] + H+ [cytosol_0] + Gly-Phe [cytosol_0]. Gly-Phe ABC transporters (EC 3.A.1.5.-), encoded by (fig|391774.8.peg.266) or (fig|391774.8.peg.1035) or ((fig|391774.8.peg.855) or (fig|391774.8.peg.3013)) or (fig|391774.8.peg.1341).
- H2O [cytosol_0] + ATP [cytosol_0] + Spermidine [extracellular_0] => ADP [cytosol_0] + Phosphate [cytosol_0] + H+ [cytosol_0] + Spermidine [cytosol_0]. spermidine transport via ABC system (EC 3.6.3.31), encoded by unknown genes and (fig|391774.8.peg.3079) and unknown gene.
- PAN [extracellular_0] + Na+ [extracellular_0] <=> PAN [cytosol_0] + Na+ [cytosol_0]. Pantothenate sodium symporter, encoded by fig|391774.8.peg.3090.
- Formate [cytosol_0] + 3 H+ [cytosol_0] + Ubiquinone-8 [cytosol_0] => CO2 [cytosol_0] + 2 H+ [extracellular_0] + Ubiquinol-8 [cytosol_0]. formate dehydrogenase (quinone-8: 2 protons) (EC 1.2.2.1), encoded by (fig|391774.8.peg.673) and unknown gene and ((fig|391774.8.peg.2596) or (fig|391774.8.peg.948) or (fig|391774.8.peg.672)) and unknown genes.
- H2O [cytosol_0] + ATP [cytosol_0] + Butyro-betaine [extracellular_0] => ADP [cytosol_0] + Phosphate [cytosol_0] + H+ [cytosol_0] + Butyro-betaine [cytosol_0]. Butyro-betaine ABC transport, encoded by (fig|391774.8.peg.1141) and unknown genes.
- H2O [cytosol_0] + ATP [cytosol_0] + Gly-Cys [extracellular_0] => ADP [cytosol_0] + Phosphate [cytosol_0] + H+ [cytosol_0] + Gly-Cys [cytosol_0]. Gly-Cys ABC transporters (EC 3.A.1.5.-), encoded by (fig|391774.8.peg.266) or (fig|391774.8.peg.1035) or ((fig|391774.8.peg.855) or (fig|391774.8.peg.3013)) or (fig|391774.8.peg.1341).
- H2O [cytosol_0] + ATP [cytosol_0] + Putrescine [extracellular_0] => ADP [cytosol_0] + Phosphate [cytosol_0] + H+ [cytosol_0] + Putrescine [cytosol_0]. putrescine transport via ABC system (EC 3.6.3.31), encoded by unknown genes and (fig|391774.8.peg.3079) and unknown genes.
- NADH [cytosol_0] + 4.5 H+ [cytosol_0] + Ubiquinone-8 [cytosol_0] <=> NAD [cytosol_0] + 3.5 H+ [extracellular_0] + Ubiquinol-8 [cytosol_0]. NADH dehydrogenase (ubiquinone-8 & 3.5 protons) (EC 1.6.5.3), encoded by fig|391774.8.peg.332.
- H2O [cytosol_0] + ATP [cytosol_0] + Gly-Gln [extracellular_0] => ADP [cytosol_0] + Phosphate [cytosol_0] + H+ [cytosol_0] + Gly-Gln [cytosol_0]. oligopeptide transporting ATPase (EC 3.6.3.23, 3.A.1.5.-), encoded by (fig|391774.8.peg.266) or (fig|391774.8.peg.1035) or ((fig|391774.8.peg.3013) or (fig|391774.8.peg.855)) or (fig|391774.8.peg.1341).
- H2O [cytosol_0] + ATP [cytosol_0] + Vitamin B12r [extracellular_0] => ADP [cytosol_0] + Phosphate [cytosol_0] + H+ [cytosol_0] + Vitamin B12r [cytosol_0]. ATP phosphohydrolase vitamin B12 importing (EC 3.6.3.33), encoded by (fig|391774.8.peg.2543) and (fig|391774.8.peg.2542) and (fig|391774.8.peg.2544).
- H2O [cytosol_0] + ATP [cytosol_0] + L-Aspartate [extracellular_0] => ADP [cytosol_0] + Phosphate [cytosol_0] + L-Aspartate [cytosol_0] + H+ [cytosol_0]. ATP phosphohydrolase polar amino acid importing (EC 3.6.3.21), encoded by (fig|391774.8.peg.1102) and unknown genes.
- H2O [cytosol_0] + ATP [cytosol_0] + K+ [extracellular_0] => ADP [cytosol_0] + Phosphate [cytosol_0] + H+ [cytosol_0] + K+ [cytosol_0]. K importing ATPase (EC 3.6.3.10, 3.6.3.12, 7.2.2.d), encoded by (fig|391774.8.peg.213) or (fig|391774.8.peg.212).
- H+ [extracellular_0] + L-Lactate [extracellular_0] <=> H+ [cytosol_0] + L-Lactate [cytosol_0]. L-lactate reversible transport via proton symport, encoded by (fig|391774.8.peg.511) or (fig|391774.8.peg.974) or (fig|391774.8.peg.753) or (fig|391774.8.peg.1313) or (fig|391774.8.peg.1154) or (fig|391774.8.peg.262).
- H2O [cytosol_0] + ATP [cytosol_0] + L-Glutamate [extracellular_0] => ADP [cytosol_0] + Phosphate [cytosol_0] + L-Glutamate [cytosol_0] + H+ [cytosol_0]. ATP phosphohydrolase polar amino acid importing (EC 3.6.3.21), encoded by unknown gene and (fig|391774.8.peg.1102) and unknown genes.
- H2O [cytosol_0] + ATP [cytosol_0] + BET [extracellular_0] => ADP [cytosol_0] + Phosphate [cytosol_0] + H+ [cytosol_0] + BET [cytosol_0]. Glycine betaine transport via ABC system (EC 3.A.1.12.-), encoded by (fig|391774.8.peg.1141) and unknown genes.
- Phosphate [cytosol_0] + H+ [cytosol_0] => Phosphate [extracellular_0] + H+ [extracellular_0]. Inorganic phosphate transporter (EC 2.A.20.-.-), encoded by fig|391774.8.peg.1136.
- L-Tryptophan [extracellular_0] + H+ [extracellular_0] <=> L-Tryptophan [cytosol_0] + H+ [cytosol_0]. L-tryptophan transport in via proton symport (EC 2.A.3.1.-), encoded by (fig|391774.8.peg.253) or (fig|391774.8.peg.1220).
- H2O [cytosol_0] + ATP [cytosol_0] + Gly-Tyr [extracellular_0] => ADP [cytosol_0] + Phosphate [cytosol_0] + H+ [cytosol_0] + Gly-Tyr [cytosol_0]. Gly-Try ABC transporters (EC 3.A.1.5.-), encoded by (fig|391774.8.peg.266) or (fig|391774.8.peg.1035) or ((fig|391774.8.peg.855) or (fig|391774.8.peg.3013)) or (fig|391774.8.peg.1341).
- H2O [cytosol_0] + ATP [cytosol_0] + fe3 [extracellular_0] => ADP [cytosol_0] + Phosphate [cytosol_0] + H+ [cytosol_0] + fe3 [cytosol_0]. ATP phosphohydrolase ferric ion transporting (EC 3.6.3.30, 7.2.2.e), encoded by unknown gene.
- H+ [cytosol_0] + Na+ [extracellular_0] <=> H+ [extracellular_0] + Na+ [cytosol_0]. Proton sodium antiport, encoded by unknown gene and ((fig|391774.8.peg.430) or (fig|391774.8.peg.2790)).
- H+ [extracellular_0] + Myristic acid [extracellular_0] <=> H+ [cytosol_0] + Myristic acid [cytosol_0]. Tetradecanoate transport via proton symport, encoded by (fig|391774.8.peg.447) or (fig|391774.8.peg.2016) or (fig|391774.8.peg.1792).
- Co2+ [cytosol_0] <=> Co2+ [extracellular_0]. cobalt transport in/out via permease (no H+), encoded by (fig|391774.8.peg.847) or (fig|391774.8.peg.992).
- H2O [cytosol_0] + ATP [cytosol_0] + ARSENOBETAINE [extracellular_0] => ADP [cytosol_0] + Phosphate [cytosol_0] + H+ [cytosol_0] + ARSENOBETAINE [cytosol_0]. arsenobetaine transport in via ABC system, encoded by unknown genes and (fig|391774.8.peg.1141).
- Cl- [cytosol_0] <=> Cl- [extracellular_0]. chlorideion transport out via diffusion, encoded by fig|391774.8.peg.2717.
- H2O [cytosol_0] + ATP [cytosol_0] + Hg2+ [cytosol_0] => ADP [cytosol_0] + Phosphate [cytosol_0] + H+ [cytosol_0] + Hg2+ [extracellular_0]. Mercury (Hg+2) ABC transporter, encoded by (fig|391774.8.peg.219) or (fig|391774.8.peg.1120).
- H2O [cytosol_0] + ATP [cytosol_0] + Ala-Leu [extracellular_0] => ADP [cytosol_0] + Phosphate [cytosol_0] + H+ [cytosol_0] + Ala-Leu [cytosol_0]. oligopeptide transporting ATPase (EC 3.6.3.23, 3.A.1.5.-), encoded by (fig|391774.8.peg.266) or (fig|391774.8.peg.1035) or ((fig|391774.8.peg.3013) or (fig|391774.8.peg.855)) or (fig|391774.8.peg.1341).
- H2O [cytosol_0] + ATP [cytosol_0] + gly-asp-L [extracellular_0] => ADP [cytosol_0] + Phosphate [cytosol_0] + H+ [cytosol_0] + gly-asp-L [cytosol_0]. oligopeptide transporting ATPase (EC 3.6.3.23), encoded by (fig|391774.8.peg.266) or (fig|391774.8.peg.1035) or ((fig|391774.8.peg.3013) or (fig|391774.8.peg.855)) or (fig|391774.8.peg.1341).
- H+ [extracellular_0] + Nitrate [extracellular_0] <=> H+ [cytosol_0] + Nitrate [cytosol_0]. nitrate transport in via proton symport, encoded by fig|391774.8.peg.1850.
- 2 H+ [cytosol_0] + Nitrate [cytosol_0] + Ubiquinol-8 [cytosol_0] => H2O [cytosol_0] + 2 H+ [extracellular_0] + Nitrite [cytosol_0] + Ubiquinone-8 [cytosol_0]. Nitrate reductase (Ubiquinol-8) (EC 1.7.99.4), encoded by unknown genes and (fig|391774.8.peg.2125).
- Phosphate [extracellular_0] + 3 Na+ [extracellular_0] <=> Phosphate [cytosol_0] + 3 Na+ [cytosol_0]. phosphate transport inout via three Na symporter (EC 2.A.58.-.-), encoded by fig|391774.8.peg.2227.
- 2 H+ [cytosol_0] + H2 [cytosol_0] + 2-Demethylmenaquinone 8 [cytosol_0] => 2 H+ [extracellular_0] + 2-Demethylmenaquinol 8 [cytosol_0]. Hydrogenase (Demethylmenaquinone-8: 2 protons) (EC 1.18.99.1), encoded by (fig|391774.8.peg.906) and (fig|391774.8.peg.905).
- H+ [extracellular_0] + HYXN [extracellular_0] <=> H+ [cytosol_0] + HYXN [cytosol_0]. Hypoxanthine ion-coupled transport, encoded by fig|391774.8.peg.1310.
- H2O [cytosol_0] + ATP [cytosol_0] + crotonobetaine [extracellular_0] => ADP [cytosol_0] + Phosphate [cytosol_0] + H+ [cytosol_0] + crotonobetaine [cytosol_0]. Crotono-betaine ABC transport, encoded by unknown gene and (fig|391774.8.peg.1141) and unknown gene.
- H2O [cytosol_0] + ATP [cytosol_0] + gly-pro-L [extracellular_0] => ADP [cytosol_0] + Phosphate [cytosol_0] + H+ [cytosol_0] + gly-pro-L [cytosol_0]. Dipeptide transport via ABC system (gly-pro-L) (EC 3.A.1.5.-), encoded by (fig|391774.8.peg.266) or (fig|391774.8.peg.1035) or ((fig|391774.8.peg.855) or (fig|391774.8.peg.3013)) or (fig|391774.8.peg.1341).
- Sulfate [extracellular_0] + H+ [extracellular_0] <=> Sulfate [cytosol_0] + H+ [cytosol_0]. sulfate transport in via proton symport (EC 2.A.53.-.-), encoded by (fig|391774.8.peg.2916) or (fig|391774.8.peg.3127).
- H+ [extracellular_0] + Glycolate [extracellular_0] <=> H+ [cytosol_0] + Glycolate [cytosol_0]. glycolate transport via proton symport reversible, encoded by fig|391774.8.peg.511.
- 0.5 O2 [cytosol_0] + 6 H+ [cytosol_0] + 2 Cytochrome c2+ [cytosol_0] <=> H2O [cytosol_0] + 4 H+ [extracellular_0] + 2 Cytochrome c3+ [cytosol_0]. cytochrome-c oxidase (H+/e- = 2) (EC 1.9.3.1), encoded by (fig|391774.8.peg.1548) and (fig|391774.8.peg.1549) and unknown gene and (fig|391774.8.peg.1551).
- H2O [cytosol_0] + ATP [cytosol_0] + Gly-Leu [extracellular_0] => ADP [cytosol_0] + Phosphate [cytosol_0] + H+ [cytosol_0] + Gly-Leu [cytosol_0]. Gly-Leu ABC transporters (EC 3.A.1.5.-), encoded by (fig|391774.8.peg.266) or (fig|391774.8.peg.1035) or ((fig|391774.8.peg.3013) or (fig|391774.8.peg.855)) or (fig|391774.8.peg.1341).
- H2O [cytosol_0] + ATP [cytosol_0] + L-Isoleucine [extracellular_0] => ADP [cytosol_0] + Phosphate [cytosol_0] + H+ [cytosol_0] + L-Isoleucine [cytosol_0]. nonpolar amino acid transporting ATPase (EC 3.6.3.22), encoded by ((fig|391774.8.peg.2621) or (fig|391774.8.peg.2477) or (fig|391774.8.peg.744)) or ((fig|391774.8.peg.2458) or (fig|391774.8.peg.740) or (fig|391774.8.peg.2481) or (fig|391774.8.peg.2392) or (fig|391774.8.peg.2625)) or ((fig|391774.8.peg.742) or (fig|391774.8.peg.2479) or (fig|391774.8.peg.2623)) or ((fig|391774.8.peg.743) or (fig|391774.8.peg.2478) or (fig|391774.8.peg.2622)) or ((fig|391774.8.peg.741) or (fig|391774.8.peg.2624) or (fig|391774.8.peg.2480)).
- H2O [cytosol_0] + ATP [cytosol_0] + BIOT [extracellular_0] => ADP [cytosol_0] + Phosphate [cytosol_0] + H+ [cytosol_0] + BIOT [cytosol_0]. Biotin ABC transporter, encoded by fig|391774.8.peg.647.
- H+ [extracellular_0] + K+ [cytosol_0] <=> H+ [cytosol_0] + K+ [extracellular_0]. potassium transport out via proton antiport (EC 2.A.37.-.-), encoded by (fig|391774.8.peg.2759) or (fig|391774.8.peg.2760).
- O2 [extracellular_0] <=> O2 [cytosol_0]. O2 transport via diffusion, encoded by unknown gene.
- H2O [cytosol_0] + ATP [cytosol_0] + Vitamin B12 [extracellular_0] => ADP [cytosol_0] + Phosphate [cytosol_0] + H+ [cytosol_0] + Vitamin B12 [cytosol_0]. Vitamin ABC transport, encoded by (fig|391774.8.peg.2543) and (fig|391774.8.peg.2542) and (fig|391774.8.peg.2544).
- H2O [cytosol_0] + ATP [cytosol_0] + gly-glu-L [extracellular_0] => ADP [cytosol_0] + Phosphate [cytosol_0] + H+ [cytosol_0] + gly-glu-L [cytosol_0]. Dipeptide transport via ABC system (gly-glu), encoded by (fig|391774.8.peg.266) or (fig|391774.8.peg.1035) or ((fig|391774.8.peg.855) or (fig|391774.8.peg.3013)) or (fig|391774.8.peg.1341).
- H2O [cytosol_0] + ATP [cytosol_0] + Ala-Gln [extracellular_0] => ADP [cytosol_0] + Phosphate [cytosol_0] + H+ [cytosol_0] + Ala-Gln [cytosol_0]. oligopeptide transporting ATPase (EC 3.6.3.23, 3.A.1.5.-), encoded by (fig|391774.8.peg.266) or (fig|391774.8.peg.1035) or ((fig|391774.8.peg.3013) or (fig|391774.8.peg.855)) or (fig|391774.8.peg.1341).
- H+ [extracellular_0] + Uracil [extracellular_0] <=> H+ [cytosol_0] + Uracil [cytosol_0]. Uracil permease (EC 2.A.40.-.-), encoded by fig|391774.8.peg.2180.
- H2O [cytosol_0] + ATP [cytosol_0] + L-Glutamine [extracellular_0] => ADP [cytosol_0] + Phosphate [cytosol_0] + L-Glutamine [cytosol_0] + H+ [cytosol_0]. ATP phosphohydrolase polar amino acid importing (EC 3.6.3.21, 7.4.2.1), encoded by ((fig|391774.8.peg.2038) or (fig|391774.8.peg.1103)) and unknown gene and (fig|391774.8.peg.3070).
- H2O [cytosol_0] + ATP [cytosol_0] + met-L-ala-L [extracellular_0] => ADP [cytosol_0] + Phosphate [cytosol_0] + H+ [cytosol_0] + met-L-ala-L [cytosol_0]. Dipeptide transport via ABC system (met-ala) (EC 3.A.1.5.-), encoded by (fig|391774.8.peg.266) or (fig|391774.8.peg.1035) or ((fig|391774.8.peg.855) or (fig|391774.8.peg.3013)) or (fig|391774.8.peg.1341).
- H2O [cytosol_0] + ATP [cytosol_0] + L-Valine [extracellular_0] => ADP [cytosol_0] + Phosphate [cytosol_0] + H+ [cytosol_0] + L-Valine [cytosol_0]. nonpolar amino acid transporting ATPase (EC 3.6.3.22), encoded by ((fig|391774.8.peg.744) or (fig|391774.8.peg.2477) or (fig|391774.8.peg.2621)) or ((fig|391774.8.peg.740) or (fig|391774.8.peg.2458) or (fig|391774.8.peg.2481) or (fig|391774.8.peg.2625) or (fig|391774.8.peg.2392)) or ((fig|391774.8.peg.2623) or (fig|391774.8.peg.742) or (fig|391774.8.peg.2479)) or ((fig|391774.8.peg.743) or (fig|391774.8.peg.2622) or (fig|391774.8.peg.2478)) or ((fig|391774.8.peg.2624) or (fig|391774.8.peg.741) or (fig|391774.8.peg.2480)).
- H2O [cytosol_0] + ATP [cytosol_0] + gly-asn-L [extracellular_0] => ADP [cytosol_0] + Phosphate [cytosol_0] + H+ [cytosol_0] + gly-asn-L [cytosol_0]. Dipeptide transport via ABC system (gly-asn) (EC 3.A.1.5.-), encoded by (fig|391774.8.peg.266) or (fig|391774.8.peg.1035) or ((fig|391774.8.peg.3013) or (fig|391774.8.peg.855)) or (fig|391774.8.peg.1341).
- H+ [extracellular_0] + ocdca [extracellular_0] <=> H+ [cytosol_0] + ocdca [cytosol_0]. Octadecanoate transport via proton symport, encoded by (fig|391774.8.peg.447) or (fig|391774.8.peg.2016) or (fig|391774.8.peg.1792).
- K+ [extracellular_0] <=> K+ [cytosol_0]. Potassium uptake (EC 1.A.1.-.-), encoded by fig|391774.8.peg.1794.
- H2O [cytosol_0] + ATP [cytosol_0] + Ala-His [extracellular_0] => ADP [cytosol_0] + Phosphate [cytosol_0] + H+ [cytosol_0] + Ala-His [cytosol_0]. oligopeptide transporting ATPase (EC 3.6.3.23, 3.A.1.5.-), encoded by (fig|391774.8.peg.266) or (fig|391774.8.peg.1035) or ((fig|391774.8.peg.3013) or (fig|391774.8.peg.855)) or (fig|391774.8.peg.1341).
- L-Lysine [cytosol_0] + H+ [extracellular_0] <=> L-Lysine [extracellular_0] + H+ [cytosol_0]. L lysine transport out via proton antiport reversible, encoded by fig|391774.8.peg.2590.
- CO2 [extracellular_0] <=> CO2 [cytosol_0]. CO2 transporter via diffusion, encoded by unknown gene.
- H2O [cytosol_0] + ATP [cytosol_0] + Heme [extracellular_0] => ADP [cytosol_0] + Phosphate [cytosol_0] + Heme [cytosol_0] + H+ [cytosol_0]. Heme transport via ABC system, encoded by unknown gene.
- H+ [extracellular_0] + Folate [extracellular_0] => H+ [cytosol_0] + Folate [cytosol_0]. folate transport via proton simport, encoded by unknown gene.
- H+ [extracellular_0] + Thiamine phosphate [extracellular_0] => H+ [cytosol_0] + Thiamine phosphate [cytosol_0]. Trimetaphosphate transport in via proton symport, encoded by unknown gene.
- Ca2+ [extracellular_0] + H+ [cytosol_0] => Ca2+ [cytosol_0] + H+ [extracellular_0]. calcium transport in/out via proton antiporter (EC 2.A.19.-.-), encoded by unknown gene.
- Menaquinone 7 [extracellular_0] => Menaquinone 7 [cytosol_0]. Menaquinone transport, encoded by unknown gene.
- Mn2+ [extracellular_0] + H+ [extracellular_0] => Mn2+ [cytosol_0] + H+ [cytosol_0]. manganese transport in via proton symport (EC 2.A.55.-.-), encoded by unknown gene.
- H2O [cytosol_0] + ATP [cytosol_0] + Cu2+ [extracellular_0] => ADP [cytosol_0] + Phosphate [cytosol_0] + Cu2+ [cytosol_0] + H+ [cytosol_0]. Copper transport via ABC system, encoded by (fig|391774.8.peg.1120) or (fig|391774.8.peg.219).
- H2O [cytosol_0] + ATP [cytosol_0] + Cu2+ [cytosol_0] => ADP [cytosol_0] + Phosphate [cytosol_0] + Cu2+ [extracellular_0] + H+ [cytosol_0]. Copper transporting ATPase (EC 3.6.3.-, 3.6.3.4, 3.A.3.-.-), encoded by (fig|391774.8.peg.219) or (fig|391774.8.peg.1120).
- NADH [cytosol_0] + 3 H+ [cytosol_0] + Menaquinone 8 [cytosol_0] => NAD [cytosol_0] + 2 H+ [extracellular_0] + Menaquinol 8 [cytosol_0]. NADH dehydrogenase (menaquinone-8 & 2 protons) (EC 1.6.5.3), encoded by fig|391774.8.peg.332.
- 0.5 O2 [cytosol_0] + 2 H+ [cytosol_0] + Menaquinol 8 [cytosol_0] => H2O [cytosol_0] + 2 H+ [extracellular_0] + Menaquinone 8 [cytosol_0]. cytochrome oxidase bd (menaquinol-8: 2 protons), encoded by (fig|391774.8.peg.274) or (fig|391774.8.peg.275).
- 2 H+ [cytosol_0] + H2 [cytosol_0] + Menaquinone 8 [cytosol_0] => 2 H+ [extracellular_0] + Menaquinol 8 [cytosol_0]. Hydrogenase (menaquinone8: 2 protons) (EC 1.18.99.1), encoded by (fig|391774.8.peg.906) and (fig|391774.8.peg.905).
- H2O [cytosol_0] + ATP [cytosol_0] + Mg [extracellular_0] => ADP [cytosol_0] + Phosphate [cytosol_0] + H+ [cytosol_0] + Mg [cytosol_0]. Mg2 importing ATPase (EC 3.6.3.2, 7.2.2.m), encoded by unknown gene.
- Mg [cytosol_0] <=> Mg [extracellular_0]. magnesium transport in/out via permease (no H+) (EC 1.A.35.-.-), encoded by (fig|391774.8.peg.992) or (fig|391774.8.peg.847).

Genes: fig|391774.8.peg.3174, fig|391774.8.peg.2485, fig|391774.8.peg.1850, fig|391774.8.peg.2105, fig|391774.8.peg.906, fig|391774.8.peg.905, fig|391774.8.peg.274, fig|391774.8.peg.219, fig|391774.8.peg.1120, fig|391774.8.peg.266, fig|391774.8.peg.1035, fig|391774.8.peg.855, fig|391774.8.peg.3013, fig|391774.8.peg.1341, fig|391774.8.peg.1136, fig|391774.8.peg.2375, fig|391774.8.peg.2544, fig|391774.8.peg.2542, fig|391774.8.peg.2543, fig|391774.8.peg.382, fig|391774.8.peg.381, fig|391774.8.peg.380, fig|391774.8.peg.2621, fig|391774.8.peg.744, fig|391774.8.peg.2477, fig|391774.8.peg.2481, fig|391774.8.peg.2625, fig|391774.8.peg.2392, fig|391774.8.peg.2458, fig|391774.8.peg.740, fig|391774.8.peg.2623, fig|391774.8.peg.742, fig|391774.8.peg.2479, fig|391774.8.peg.743, fig|391774.8.peg.2622, fig|391774.8.peg.2478, fig|391774.8.peg.2480, fig|391774.8.peg.2624, fig|391774.8.peg.741, fig|391774.8.peg.2044, fig|391774.8.peg.860, fig|391774.8.peg.953, fig|391774.8.peg.770, fig|391774.8.peg.2122, fig|391774.8.peg.773, fig|391774.8.peg.952, fig|391774.8.peg.771, fig|391774.8.peg.951, fig|391774.8.peg.772, fig|391774.8.peg.275, fig|391774.8.peg.1938, fig|391774.8.peg.447, fig|391774.8.peg.2016, fig|391774.8.peg.1792, fig|391774.8.peg.332, fig|391774.8.peg.3079, fig|391774.8.peg.3090, fig|391774.8.peg.673, fig|391774.8.peg.2596, fig|391774.8.peg.948, fig|391774.8.peg.672, fig|391774.8.peg.1141, fig|391774.8.peg.1102, fig|391774.8.peg.213, fig|391774.8.peg.212, fig|391774.8.peg.2373, fig|391774.8.peg.1705, fig|391774.8.peg.1706, fig|391774.8.peg.511, fig|391774.8.peg.974, fig|391774.8.peg.753, fig|391774.8.peg.1313, fig|391774.8.peg.1154, fig|391774.8.peg.262, fig|391774.8.peg.253, fig|391774.8.peg.1220, fig|391774.8.peg.430, fig|391774.8.peg.2790, fig|391774.8.peg.847, fig|391774.8.peg.992, fig|391774.8.peg.2125, fig|391774.8.peg.2717, fig|391774.8.peg.2227, fig|391774.8.peg.1310, fig|391774.8.peg.2916, fig|391774.8.peg.3127, fig|391774.8.peg.1548, fig|391774.8.peg.1549, fig|391774.8.peg.1551, fig|391774.8.peg.647, fig|391774.8.peg.2759, fig|391774.8.peg.2760, fig|391774.8.peg.2180, fig|391774.8.peg.2038, fig|391774.8.peg.1103, fig|391774.8.peg.3070, fig|391774.8.peg.1794, fig|391774.8.peg.2590